2-methylcitrate cycle II in an organism or community that the file does not name
Subsystem of gapfilled_cpd15500_c0 (C-CoMP-STC/GEM-mit1002), a genome-scale metabolic model of an organism or community that the file does not name. It holds 3 reactions.
The model file names no subsystems; reactions are grouped by the subsystem or pathway that their identifiers have in BiGG, VMH, KEGG or MetaCyc, so a group may be only a fragment of its pathway.

1. 2-methylcitrate synthase (rxn17392_c0), EC 2.3.3.5
   H2O + Oxaloacetate + Propionyl-CoA -> CoA + H+ + (1S,2S)-2-hydroxy-1-methylpropane-1,2,3-tricarboxylate  (cytosol)

2. 2-methylcitrate dehydratase (2-methyl-trans-aconitate forming) (rxn25279_c0), EC 4.2.1.117
   (1S,2S)-2-hydroxy-1-methylpropane-1,2,3-tricarboxylate <-> H2O + (1E)-1-methylprop-1-ene-1,2,3-tricarboxylate  (cytosol)

3. 2-methylaconitate isomerase (rxn25278_c0)
   (1E)-1-methylprop-1-ene-1,2,3-tricarboxylate <-> cis-2-Methylaconitate  (cytosol)